outputC (diCenzo-GC/Tn-Core): Purine metabolism
Organism: an organism or community that the file does not name
34 reactions and 25 genes.
The model file names no subsystems; reactions are grouped by the subsystem or pathway that their identifiers have in BiGG, VMH, KEGG or MetaCyc, so a group may be only a fragment of its pathway.

reaction | equation | compartment | EC | gene rule | PMID
rxn00379_c0: ATP:sulfate adenylyltransferase | H+ + ATP + Sulfate <-> PPi + APS | cytosol | 2.7.7.4 | (smc00091) or (smc00090) | -
rxn00832_c0: IMP 1,2-hydrolase (decyclizing) | H2O + IMP <-> FAICAR | cytosol | 2.1.2.3, 3.5.4.10 | smc04088 and smc04088 | -
rxn03137_c0: 10-Formyltetrahydrofolate:5'-phosphoribosyl-5-amino-4- | 10-Formyltetrahydrofolate + AICAR <-> Tetrahydrofolate + FAICAR | cytosol | 2.1.2.3 | smc04088 and smc04088 | -
rxn03004_c0: 10-Formyltetrahydrofolate:5'-phosphoribosylglycinamide | 10-Formyltetrahydrofolate + GAR <-> H+ + Tetrahydrofolate + N-Formyl-GAR | cytosol | 2.1.2.2 | smc00614 | -
rxn03084_c0: 5'-Phosphoribosylformylglycinamide:L-glutamine amido-ligase | ATP + H2O + L-Glutamine + N-Formyl-GAR -> H+ + ADP + Phosphate + L-Glutamate + 5'-Phosphoribosylformylglycinamidine | cytosol | 6.3.5.3 | smc00494 and smc00488 and smc00493 | -
rxn02937_c0: 2-(Formamido)-N1-(5-phosphoribosyl)acetamidine cyclo-ligase | ATP + 5'-Phosphoribosylformylglycinamidine <-> H+ + ADP + Phosphate + AIR | cytosol | 6.3.3.1 | smc00615 | -
rxn01127_c0: ATP:AMP phosphotransferase | ATP + dAMP <-> ADP + dADP | cytosol | 2.7.4.11, 2.7.4.3 | smc01288 | -
rxn00839_c0: ATP:nucleoside-diphosphate phosphatransferase | ATP + dADP <-> ADP + dATP | cytosol | 2.7.4.6 | smc00595 | -
rxn03147_c0: 1-(5-Phosphoribosyl)-5-amino-4-carboxyimidazole:L-aspartate ligase | ATP + 5'-Phosphoribosyl-4-carboxy-5-aminoimidazole + L-Aspartate -> 2 H+ + ADP + Phosphate + SAICAR | cytosol | 6.3.2.6 | smc00495 | -
rxn03136_c0: 1-(5'-Phosphoribosyl)-5-amino-4-(N-succinocarboxamide)-imidazole | SAICAR <-> Fumarate + AICAR | cytosol | 4.3.2.2 | smc00508 | -
rxn00800_c0: N6-(1,2-Dicarboxyethyl)AMP AMP-lyase | Adenylosuccinate <-> Fumarate + AMP | cytosol | 4.3.2.2 | smc00508 | -
rxn00927_c0: Adenosine ribohydrolase | H2O + Adenosine <-> Adenine + D-Ribose | cytosol | 3.2.2.1, 3.2.2.7, 3.2.2.8 | smb21277 | -
rxn01299_c0: Inosine ribohydrolase | H2O + Inosine <-> D-Ribose + HYXN | cytosol | 3.2.2.1, 3.2.2.2, 3.2.2.8 | smb21277 | -
rxn01226_c0: Guanosine ribohydrolase | H2O + Guanosine <-> Guanine + D-Ribose | cytosol | 3.2.2.1, 3.2.2.8 | smb21277 | -
rxn01545_c0: Xanthosine ribohydrolase | H2O + Xanthosine <-> XAN + D-Ribose | cytosol | 3.2.2.1, 3.2.2.8 | smb21277 | -
rxn01522_c0: xanthine:NAD+ oxidoreductase | H2O + NAD + XAN -> H+ + NADH + Urate | cytosol | 1.1.1.204, 1.17.1.4 | smb21338 | -
rxn01297_c0: Xanthine:NAD+ oxidoreductase | H2O + NAD + HYXN <-> H+ + NADH + XAN | cytosol | 1.17.1.4 | smb21338 | -
rxn01544_c0: XMP:pyrophosphate phosphoribosyltransferase | XAN + PRPP -> PPi + XMP | cytosol | 2.4.2.22, 2.4.2.8 | smc00945 | -
rxn00917_c0: Xanthosine-5'-phosphate:L-glutamine amido-ligase (AMP-forming) | ATP + H2O + L-Glutamine + XMP -> H+ + PPi + L-Glutamate + AMP + GMP | cytosol | 6.3.5.2 | smc00394 | -
rxn00239_c0: ATP:(d)GMP phosphotransferase | ATP + GMP <-> ADP + GDP | cytosol | 2.7.4.8 | smc00577 | -
rxn00834_c0: IMP:NAD+ oxidoreductase | H2O + NAD + IMP <-> H+ + NADH + XMP | cytosol | 1.1.1.205 | smc00815 | -
rxn00915_c0: GMP:pyrophosphate phosphoribosyltransferase | Guanine + PRPP -> PPi + GMP | cytosol | 2.4.2.22, 2.4.2.7, 2.4.2.8 | smc00945 | -
rxn00926_c0: Adenine aminohydrolase | H+ + H2O + Adenine -> NH3 + HYXN | cytosol | 3.5.4.2 | smc01533 | -
rxn00515_c0: ATP:nucleoside-diphosphate phosphatransferase | ATP + IDP <-> ADP + ITP | cytosol | 2.7.4.6 | smc00595 | -
rxn00790_c0: 5-Phosphoribosylamine:pyrophosphate phosphoribosyltransferase | H2O + L-Glutamine + PRPP -> PPi + L-Glutamate + 5-Phosphoribosylamine | cytosol | 2.4.2.14 | smc00554 | -
rxn02895_c0: 5-Phospho-D-ribosylamine:glycine ligase (ADP-forming) | Glycine + ATP + 5-Phosphoribosylamine -> H+ + ADP + Phosphate + GAR | cytosol | 6.3.4.13 | smc00993 | -
rxn00097_c0: ATP:AMP phosphotransferase | ATP + AMP <-> 2 ADP | cytosol | 2.7.4.3 | smc01288 | -
rxn02938_c0: 1-(5-Phospho-D-ribosyl)-5-amino-4-imidazolecarboxylate carboxy-lyase | H+ + 5'-Phosphoribosyl-4-carboxy-5-aminoimidazole -> CO2 + AIR | cytosol | 4.1.1.21 | smc04002 or smc04001 | -
rxn00838_c0: IMP:L-aspartate ligase (GDP-forming) | L-Aspartate + GTP + IMP -> 2 H+ + Phosphate + GDP + Adenylosuccinate | cytosol | 6.3.4.4 | smc00643 | -
rxn01509_c0: ATP:(d)GMP phosphotransferase | ATP + dGMP <-> ADP + dGDP | cytosol | 2.7.4.12, 2.7.4.8 | smc00577 | -
rxn01353_c0: ATP:nucleoside-diphosphate phosphatransferase | ATP + dGDP <-> ADP + dGTP | cytosol | 2.7.4.6 | smc00595 | -
rxn00237_c0: ATP:nucleoside-diphosphate phosphatransferase | ATP + GDP <-> ADP + GTP | cytosol | 2.7.4.6 | smc00595 | -
rxn05231: Ribonucleotide reductase: ADP | ADP + trdrd -> H2O + trdox + dADP | cytosol | 1.17.4.1 | smc01237 | -
rxn05233: Ribonucleotide reductase: GDP | trdrd + GDP -> H2O + trdox + dGDP | cytosol | 1.17.4.1 | smc01237 | -

Genes: smc00615, smc00091, smc00090, smc04088, smc00945, smc00595, smc01288, smc00577, smc00508, smc00495, smb21338, smc00494, smc00488, smc00493, smb21277, smc00394, smc00554, smc00815, smc01533, smc04002, smc04001, smc00643, smc00614, smc00993, smc01237